One subsystem of lane122s000721_shovill (franciscozorrilla/soil_auxo), a genome-scale metabolic model of an organism or community that the file does not name: 6 reactions and 6 genes.
The model file names no subsystems; reactions are grouped by the subsystem or pathway that their identifiers have in BiGG, VMH, KEGG or MetaCyc, so a group may be only a fragment of its pathway.

- R R 2 3 Butanediol + NAD+ ⇌ R Acetoin + H+ + NADH in the cytosol. R R  butanediol dehydrogenase (EC 1.1.1.4), encoded by contig00525_1.
- R Acetoin + NAD+ → Diacetyl + H+ + NADH in the cytosol. Acetoin dehydrogenase (EC 1.1.1.303), encoded by contig00139_1.
- R Acetoin + NADP+ → Diacetyl + H+ + NADPH in the cytosol. Acetoin dehydrogenase, encoded by contig00139_1.
- ATP + Butyrate (n-C4:0) ⇌ ADP + Butanoyl phosphate in the cytosol. Butyrate kinase (EC 2.7.2.7), encoded by contig00088_5.
- Butanoyl-CoA + Phosphate ⇌ Butanoyl phosphate + CoA in the cytosol. Phosphate butyryltransferase (EC 2.3.1.19), encoded by contig00088_7 or contig00953_1.
- CO2 + H2O ⇌ H+ + Bicarbonate in the cytosol. HCO3 equilibration reaction (EC 4.2.1.1), encoded by contig00450_1 (can also be spontaneous).

Subsystem: Butanoate metabolism